# Degradation of aromatic compounds - Taylorella equigenitalis MCE9
KEGG pathway teq01220
Organism: Taylorella equigenitalis MCE9 (Prokaryotes > Bacteria > Betaproteobacteria > Taylorella)
The steps and any description are KEGG's general ones. This genome's genes are matched to them by orthology.
Only part of this genome's gene assignments is listed here.
Class: Pathway map

Reactions:
Phenol => 4-Hydroxybenzoate. 4-Hydroxybenzoate <=> Phenol + CO2 (R01238, EC 4.1.1.61). Catalysed by flavin prenyltransferase: TEQUI_0881.
